AGORA2 Escherichia coli DEC6D: Biotin metabolism
Organism: Escherichia coli DEC6D
19 reactions and 13 genes.

reaction | equation | compartment | EC | gene rule | PMID
8-amino-7-oxononanoate synthase | L-alanine + H+ + Pimeloyl-CoA ⇌ 8-Amino-7-oxononanoate + CO2 + CoA | cytosol | 2.3.1.47 | - | -
adenosylmethionine-8-amino-7-oxononanoate transaminase | 8-Amino-7-oxononanoate + S-Adenosyl-L-methionine ⇌ S-Adenosyl-4-methylthio-2-oxobutanoate + 7,8-Diaminononanoate | cytosol | 2.6.1.62 | 868163.3.1000.peg | -
dethiobiotin synthase | ATP + CO2 + 7,8-Diaminononanoate → ADP + Dethiobiotin + 3 H+ + phosphate | cytosol | 6.3.3.3 | 868163.3.1004.peg or 868163.3.1964.peg | -
Biotin synthase | S-Adenosyl-L-methionine + Dethiobiotin + Sulfur → Biotin + 5-Deoxyadenosine + H+ + L-methionine | cytosol | 2.8.1.6 | 868163.3.1001.peg | -
Biotin-amide amidohydrolase | Biotin amide + H2O ⇌ Biotin + Ammonium | cytosol | - | WP_001298964.1 or BC03_RS02020 | -
Biotin sulfoxide reductase | d-biotin d-sulfoxide + H+ + NADH → Biotin + H2O + NAD+ | cytosol | 1.-.-.- | BC03_RS04005 or WP_000013950.1 | -
Biotin sulfoxide reductase | d-biotin d-sulfoxide + H+ + NADPH → Biotin + H2O + NADP+ | cytosol | 1.-.-.- | WP_000013950.1 or BC03_RS04005 | -
biotin-carboxyl-carrier-protein:carbon-dioxide ligase (ADP-forming) | Holocarboxylase (biotin covalent bound to Lys residue of apoC) + ATP + Bicarbonate → ADP + Carboxybiotin-carboxyl-carrier protein + H+ + phosphate | cytosol | - | (BC03_RS05340 and BC03_RS01940 and unknown gene and BC03_RS05345) or WP_000815524.1 | -
Biotinidase (Biotin) | Biocytin + H2O → Biotin + L-lysine | cytosol | 3.5.1.12 | BC03_RS02020 or WP_001298964.1 | -
Malonyl-CoA methyltransferase BioC | S-Adenosyl-L-methionine + Malonyl-CoA → S-Adenosyl-L-homocysteine + Malonyl-CoA methyl ester | cytosol | 2.1.1.197 | - | -
Malonyl-CoA condensation catalyzed by FabH | H+ + Malonyl-[acyl-carrier protein] + Malonyl-CoA methyl ester → 3-ketoglutaryl-ACP methyl ester + CO2 + CoA | cytosol | - | - | -
3-ketoacyl-ACP-reductase (FabG) | 3-ketoglutaryl-ACP methyl ester + H+ + NADPH → 3-hydroxyglutaryl-ACP methyl ester + NADP+ | cytosol | - | - | -
3-hydroxyacyl-ACP-dehydratase (FabZ) | 3-hydroxyglutaryl-ACP methyl ester → Enoylglutaryl-ACP methyl ester + H2O | cytosol | - | - | -
Enoyl-ACP-reductase (FabI) | Enoylglutaryl-ACP methyl ester + H+ + NADPH → Glutaryl-ACP methyl ester + NADP+ | cytosol | - | - | -
Glutaryl-ACP condensation catalyzed by FabB or FabF | Glutaryl-ACP methyl ester + H+ + Malonyl-[acyl-carrier protein] → 3-ketopimeloyl-ACP methyl ester + acyl carrier protein + CO2 | cytosol | - | - | -
3-ketoacyl-ACP-reductase (FabG) | 3-ketopimeloyl-ACP methyl ester + H+ + NADPH → 3-hydroxypimeloyl-ACP methyl ester + NADP+ | cytosol | - | - | -
3-hydroxyacyl-ACP-dehydratase (FabZ) | 3-hydroxypimeloyl-ACP methyl ester → Enoylpimeloyl-ACP methyl ester + H2O | cytosol | - | - | -
Enoyl-ACP-reductase (FabI) | Enoylpimeloyl-ACP methyl ester + H+ + NADPH → NADP+ + Pimeloyl-ACP methyl ester | cytosol | - | - | -
Cleavage of ester from pimeloyl-ACP methyl ester (BioH) | H2O + Pimeloyl-ACP methyl ester → H+ + methanol + Pimeloyl-ACP | cytosol | 3.1.1.85 | 868163.3.4060_4.peg | -